One subsystem of AGORA2 Vibrio furnissii NCTC 11218, a genome-scale metabolic model of Vibrio furnissii NCTC 11218, version 2.01: 5 reactions and 4 genes.

- Dimethylallyl diphosphate + Isopentenyl diphosphate → Geranyl diphosphate + Diphosphate in the cytosol. Dimethylallyltranstransferase (EC 2.5.1.1), encoded by unknown gene and g.3645.peg.2923 and (g.3645.peg.1496 or g.3645.peg.2923) and (g.3645.peg.1496 or g.3645.peg.2923).
- Geranyl diphosphate + Isopentenyl diphosphate → Farnesyl diphosphate + Diphosphate in the cytosol. Geranyltranstransferase (EC 2.5.1.10), encoded by ((g.3645.peg.2923 or g.3645.peg.1496) and g.3645.peg.2923 and (g.3645.peg.1496 or g.3645.peg.2923) and unknown gene) or (g.3645.peg.1496 or g.3645.peg.2923).
- Farnesyl diphosphate + Isopentenyl diphosphate → 2-trans,6-trans,10-trans-geranylgeranyl diphosphate(3-) + Diphosphate in the cytosol. Farnesyltranstransferase (EC 2.5.1.29), encoded by g.3645.peg.2923.
- Farnesyl diphosphate + Isopentenyl diphosphate → Diphosphate + trans,trans,cis-Geranylgeranyl diphosphate in the cytosol. Farnesyltranstransferase (Trans, Trans, Cis-Geranylgeranyl Diphosphate-Generating) (EC 2.5.1.-), encoded by g.3645.peg.166.
- lanosterol → (S)-2,3-epoxysqualene in the cytosol. (S)-2,3-epoxysqualene synthase (EC 5.4.99.7), encoded by g.3645.peg.3778.

Subsystem: Cholesterol metabolism